One subsystem of pfal_Schizont (Chenmengpin/computational-biology), a genome-scale metabolic model of Plasmodium falciparum 3D7: 4 reactions and 4 genes.

reaction | equation | compartment | EC | gene rule | PMID
nucleoside-diphosphatase (GDP) | GDP + H2O → GMP + H+ + Phosphate | cytosol | 3.6.1.42, 3.6.1.5, 3.6.1.6 | PF3D7_1322000 or PF3D7_1349100 | -
nucleoside-diphosphatase (dGDP) | dGDP + H2O → dGMP + H+ + Phosphate | cytosol | 3.1.3.5, 3.6.1.6 | PF3D7_1322000 or PF3D7_1349100 | -
inorganic triphosphatase | H2O + Inorganictriphosphate → H+ + Phosphate + Diphosphate | cytosol | - | PF3D7_1402000 | -
ATP diphosphohydrolase-apyrase | ATP + 2 H2O → AMP + 2 H+ + 2 Phosphate | cytosol | 3.6.1.5 | E-NTPDase | -

Genes: PF3D7_1322000, PF3D7_1349100, PF3D7_1402000, E-NTPDase

Subsystem: Catabolism of polyphosphates